# Cardiolipin Biosynthesis CL(a-13:0/a-13:0/a-25:0/i-13:0)[rac] (SMP0356253)

Organism: Homo sapiens
Category: Metabolite Pathway / Metabolic

## Reactions among these elements
1. Dihydroxyacetone phosphate + NADH => Glycerol 3-phosphate + NAD; catalyst: Glycerol-3-phosphate dehydrogenase [NAD(+)], cytoplasmic (GPD1)
2. Anteisotridecanoyl-CoA + Glycerol 3-phosphate => Coenzyme A + LysoPA(a-13:0/0:0); catalyst: Glycerol-3-phosphate acyltransferase (GPAM)
3. LysoPA(a-13:0/0:0) + Anteisotridecanoyl-CoA => PA(a-13:0/a-13:0) + Coenzyme A; catalyst: 1-Acyl-sn-glycerol-3-phosphate acyltransferase epsilon (AGPAT5)
4. Cytidine triphosphate + PA(a-13:0/a-13:0) => Pyrophosphate + CDP-DG(a-13:0/a-13:0); catalyst: Phosphatidate cytidylyltransferase 2 (CDS2)
5. CDP-DG(a-13:0/a-13:0) + Glycerol 3-phosphate => PGP(a-13:0/a-13:0) + Cytidine monophosphate; catalyst: CDP-diacylglycerol--glycerol-3-phosphate 3-phosphatidyltransferase, mitochondrial (PGS1)

## Proteins
Glycerol-3-phosphate dehydrogenase [NAD(+)], cytoplasmic (GPD1, P21695); 1-Acyl-sn-glycerol-3-phosphate acyltransferase epsilon (AGPAT5, Q9NUQ2); Phosphatidate cytidylyltransferase 2 (CDS2, O95674); CDP-diacylglycerol--glycerol-3-phosphate 3-phosphatidyltransferase, mitochondrial (PGS1, Q32NB8); Phosphatidylglycerophosphatase and protein-tyrosine phosphatase 1 (PTPMT1, Q8WUK0); Cardiolipin synthase (CRLS1, Q9UJA2); Glycerol-3-phosphate acyltransferase

## Genes in the diagram
GPAM

## Metabolites
Anteisotridecanoyl-CoA; CDP-DG(a-13:0/a-13:0); CDP-DG(a-25:0/i-13:0); Coenzyme A; Cytidine monophosphate; Cytidine triphosphate; Dihydroxyacetone phosphate; Glycerol 3-phosphate; Hydrogen Ion; LysoPA(a-13:0/0:0); NAD; NADH; PA(a-13:0/a-13:0); PG(16:0/16:0); PGP(a-13:0/a-13:0); Phosphate; Pyrophosphate; Water

## Summary
Cardiolipin (CL) is an important component of the inner mitochondrial membrane where it constitutes about 20% of the total lipid composition. It is essential for the optimal function of numerous enzymes that are involved in mitochondrial energy metabolism (Wikipedia). Cardiolipin biosynthesis occurs mainly in the mitochondria, but there also exists an alternative synthesis route for CDP-diacylglycerol that takes place in the endoplasmic reticulum. This second route may supplement this pathway. All membrane-localized enzymes are coloured dark green in the image. First, dihydroxyacetone phosphate (or glycerone phosphate) from glycolysis is used by the cytosolic enzyme glycerol-3-phosphate dehydrogenase [NAD(+)] to synthesize sn-glycerol 3-phosphate. Second, the mitochondrial outer membrane enzyme glycerol-3-phosphate acyltransferase esterifies an acyl-group to the sn-1 position of sn-glycerol 3-phosphate to form 1-acyl-sn-glycerol 3-phosphate (lysophosphatidic acid or LPA). Third, the enzyme 1-acyl-sn-glycerol-3-phosphate acyltransferase converts LPA into phosphatidic acid (PA or 1,2-diacyl-sn-glycerol 3-phosphate) by esterifying an acyl-group to the sn-2 position of the glycerol backbone. PA is then transferred to the inner mitochondrial membrane to continue cardiolipin synthesis. Fourth, magnesium-dependent phosphatidate cytidylyltransferase catalyzes the conversion of PA into CDP-diacylglycerol. Fifth, CDP-diacylglycerol--glycerol-3-phosphate 3-phosphatidyltransferase synthesizes phosphatidylglycerophosphate (PGP). Sixth, phosphatidylglycerophosphatase and protein-tyrosine phosphatase dephosphorylates PGP to form phosphatidylglycerol (PG). Last, cardiolipin synthase catalyzes the synthesis of cardiolipin by transferring a phosphatidyl group from a second CDP-diacylglycerol to PG. It requires a divalent metal cation cofactor.

## References
PMID 16678169, PMID 21173190, PMID 22409430, PMID 16460752, PMID 24549054, PMID 7772607, PMID 14702039, PMID 17974005